glycerol-3-phosphate to fumarate electron transfer in an organism or community that the file does not name
Subsystem of myb71 (jotech/gapseq), a genome-scale metabolic model of an organism or community that the file does not name. It holds 14 reactions and 3 genes.

1. glycerol-3-phosphate dehydrogenase (menaquinone 7), EC 1.1.5.3
   Glycerol-3-phosphate + Menaquinone 7 → Glycerone-phosphate + mql7  (cytosol)
   Genes: MYb71_2_1660 or MYb71_2_1824

2. sn-glycerol 3-phosphate:ubiquinone-8 oxidoreductase, EC 1.1.5.3
   Glycerol-3-phosphate + Ubiquinone-8 → Glycerone-phosphate + Ubiquinol-8  (cytosol)
   Genes: MYb71_2_1660 or MYb71_2_1824

3. glycerol-3-phosphate dehydrogenase (methylmenaquinone 7), EC 1.1.5.3
   Glycerol-3-phosphate + methylmenaquinone 7 → Glycerone-phosphate + methymenaquinol 7  (cytosol)
   Genes: MYb71_2_1660 or MYb71_2_1824

4. sn-glycerol 3-phosphate:ubiquinone oxidoreductase, EC 1.1.5.3
   Glycerol-3-phosphate + Q → Glycerone-phosphate + QH2  (cytosol)
   Genes: MYb71_2_1660 or MYb71_2_1824

5. sn-glycerol 3-phosphate:quinone oxidoreductase, EC 1.1.5.3
   Glycerol-3-phosphate + Chinone → Glycerone-phosphate + Quinol  (cytosol)
   Genes: MYb71_2_1660 or MYb71_2_1824

6. fumarate reductase, EC 1.3.5.1
   Fumarate + Menaquinol 8 → Succinate + Menaquinone 8  (cytosol)
   Genes: MYb71_1_2477

7. fumarate reductase complex (i.e. FRD, involved in anaerobic respiration, repressed in aerobic respiration), EC 1.3.5.1
   Succinate + Ubiquinone-8 → Fumarate + Ubiquinol-8  (cytosol)
   Genes: MYb71_1_2477

8. fumarate reductase, EC 1.3.5.1
   Fumarate + 2-Demethylmenaquinol 8 → Succinate + 2-Demethylmenaquinone 8  (cytosol)
   Genes: MYb71_1_2477

9. Succinic dehydrogenase, EC 1.3.5.1
   Succinate + Ubiquinone-6 → Fumarate + Ubiquinol-6  (cytosol)
   Genes: MYb71_1_2477

10. fumarate reductase, EC 1.3.5.1
   Fumarate + Menaquinol6 → Succinate + Menaquinone6  (cytosol)
   Genes: MYb71_1_2477

11. succinate dehydrogenase (menaquinol 7:0 proton), EC 1.3.5.1
   Fumarate [cytosol] + mql7 [extracellular space] ⇌ Succinate [cytosol] + Menaquinone 7 [extracellular space]
   Genes: MYb71_1_2477

12. succinate dehydrogenase (methylmenaquinol 7: 0proton), EC 1.3.5.1
   Fumarate [cytosol] + methymenaquinol 7 [extracellular space] → Succinate [cytosol] + methylmenaquinone 7 [extracellular space]
   Genes: MYb71_1_2477

13. anaerobic glycerol-3-phosphate dehydrogenase, EC 1.1.5.3
   Glycerol-3-phosphate + 2-Demethylmenaquinone 8 → Glycerone-phosphate + 2-Demethylmenaquinol 8  (cytosol)
   Genes: MYb71_2_1660 or MYb71_2_1824

14. glycerol-3-phosphate dehydrogenase (menaquinone-8), EC 1.1.5.3
   Glycerol-3-phosphate + Menaquinone 8 → Glycerone-phosphate + Menaquinol 8  (cytosol)
   Genes: MYb71_2_1660 or MYb71_2_1824